A KEGG organism pathway
Organism: Listeria monocytogenes J1-220 (serotype 4b) (Prokaryotes > Bacteria > Bacilli > Listeria)
The steps and any description are KEGG's general ones. This genome's genes are matched to them by orthology.
Only part of this genome's gene assignments is listed here.

## Reaction sequence 1
1) beta-D-Glucose 6-phosphate <=> D-Glucono-1,5-lactone 6-phosphate. beta-D-Glucose 6-phosphate + NADP+ <=> D-Glucono-1,5-lactone 6-phosphate + NADPH + H+ (R02736, EC 1.1.1.363, 1.1.1.49). Catalysed by glucose-6-phosphate 1-dehydrogenase: LM1816_12112. Alternatively: beta-D-Glucose 6-phosphate + NAD+ <=> D-Glucono-1,5-lactone 6-phosphate + NADH + H+ (R10907, EC 1.1.1.363). Catalysed by glucose-6-phosphate 1-dehydrogenase: LM1816_12112.
2) D-Glucono-1,5-lactone 6-phosphate <=> 6-Phospho-D-gluconate. D-Glucono-1,5-lactone 6-phosphate + H2O <=> 6-Phospho-D-gluconate (R02035, EC 3.1.1.31). Catalysed by 6-phosphogluconolactonase: LM1816_00972.
3) 6-Phospho-D-gluconate <=> D-Ribulose 5-phosphate. 6-Phospho-D-gluconate + NADP+ <=> D-Ribulose 5-phosphate + CO2 + NADPH + H+ (R01528, EC 1.1.1.44). Catalysed by 6-phosphogluconate dehydrogenase: gndA (LM1816_15587). Alternatively: 6-Phospho-D-gluconate + NAD+ <=> D-Ribulose 5-phosphate + CO2 + NADH + H+ (R10221, EC 1.1.1.343). Catalysed by 6-phosphogluconate dehydrogenase: gndA.
4) D-Ribulose 5-phosphate <=> D-Xylulose 5-phosphate (R01529, EC 5.1.3.1). Catalysed by ribulose-phosphate 3-epimerase: LM1816_02322, LM1816_10762, rpe (LM1816_10792), LM1816_16885, LM1816_17500.
5) From the product of step 3: D-Ribulose 5-phosphate <=> D-Ribose 5-phosphate. D-Ribose 5-phosphate <=> D-Ribulose 5-phosphate (R01056, EC 5.3.1.6). Catalysed by ribose 5-phosphate isomerase A: rpiA (LM1816_14357); ribose 5-phosphate isomerase B: rpiB (LM1816_02327), rpiB (LM1816_02397), rpiB (LM1816_05568), rpiB (LM1816_10757).
6) D-Ribose 5-phosphate + D-Xylulose 5-phosphate <=> Sedoheptulose 7-phosphate + D-Glyceraldehyde 3-phosphate. Sedoheptulose 7-phosphate + D-Glyceraldehyde 3-phosphate <=> D-Ribose 5-phosphate + D-Xylulose 5-phosphate (R01641, EC 2.2.1.1). Catalysed by transketolase: tkt (LM1816_02317), tkt (LM1816_05548), LM1816_12417, LM1816_12422, tkt (LM1816_15182).
7) Sedoheptulose 7-phosphate + D-Glyceraldehyde 3-phosphate <=> D-Erythrose 4-phosphate + D-Fructose 6-phosphate (R08575, EC 2.2.1.2). Catalysed by transaldolase: fsa (LM1816_02802), fsa (LM1816_05553).
8) D-Erythrose 4-phosphate + D-Xylulose 5-phosphate <=> D-Fructose 6-phosphate + D-Glyceraldehyde 3-phosphate. D-Fructose 6-phosphate + D-Glyceraldehyde 3-phosphate <=> D-Erythrose 4-phosphate + D-Xylulose 5-phosphate (R01067, EC 2.2.1.1). Catalysed by transketolase: tkt, LM1816_12417, LM1816_12422.
9) D-Fructose 6-phosphate <=> alpha-D-Glucose 6-phosphate. alpha-D-Glucose 6-phosphate <=> D-Fructose 6-phosphate (R13199, EC 5.3.1.9). Catalysed by glucose-6-phosphate isomerase: LM1816_05663.
10) alpha-D-Glucose 6-phosphate <=> beta-D-Glucose 6-phosphate (R02739, EC 5.3.1.9). Catalysed by glucose-6-phosphate isomerase: LM1816_05663.

## Reaction sequence 2
1) Acetyl-CoA <=> Acetyl phosphate. Acetyl-CoA + Orthophosphate <=> CoA + Acetyl phosphate (R00230, EC 2.3.1.8). Catalysed by phosphate acetyltransferase: pta (LM1816_07583).
2) Acetyl phosphate <=> Acetate. ATP + Acetate <=> ADP + Acetyl phosphate (R00315, EC 2.7.2.1). Catalysed by acetate kinase: LM1816_08268, LM1816_12732.

## Reaction sequence 3 (genes listed for only part of it)
1) CO2 + D-Ribulose 1,5-bisphosphate <=> 3-Phospho-D-glycerate. Reaction R00024.
2) 3-Phospho-D-glycerate <=> 3-Phospho-D-glyceroyl phosphate. ATP + 3-Phospho-D-glycerate <=> ADP + 3-Phospho-D-glyceroyl phosphate (R01512, EC 2.7.2.3). Catalysed by phosphoglycerate kinase: pgk (LM1816_14105).
3) 3-Phospho-D-glyceroyl phosphate <=> D-Glyceraldehyde 3-phosphate. D-Glyceraldehyde 3-phosphate + Orthophosphate + NAD+ <=> 3-Phospho-D-glyceroyl phosphate + NADH + H+ (R01061, EC 1.2.1.12). Catalysed by glyceraldehyde 3-phosphate dehydrogenase (phosphorylating): gap (LM1816_14110).
4) D-Glyceraldehyde 3-phosphate <=> Glycerone phosphate (R01015, EC 5.3.1.1). Catalysed by triosephosphate isomerase (TIM): LM1816_05573, LM1816_14100.
5) D-Glyceraldehyde 3-phosphate + Glycerone phosphate <=> D-Fructose 1,6-bisphosphate. D-Fructose 1,6-bisphosphate <=> Glycerone phosphate + D-Glyceraldehyde 3-phosphate (R01068, EC 4.1.2.13). Catalysed by fructose-bisphosphate aldolase, class II: LM1816_05643, LM1816_07778, LM1816_19330.
6) D-Fructose 1,6-bisphosphate <=> D-Fructose 6-phosphate. D-Fructose 1,6-bisphosphate + H2O <=> D-Fructose 6-phosphate + Orthophosphate (R00762, EC 3.1.3.11). Catalysed by fructose-1,6-bisphosphatase III: LM1816_05023.
7) D-Fructose 6-phosphate + D-Glyceraldehyde 3-phosphate <=> D-Erythrose 4-phosphate + D-Xylulose 5-phosphate. Reaction R01067 (tkt, LM1816_12417, LM1816_12422), as in step 8 of reaction sequence 1.
8) D-Erythrose 4-phosphate + Glycerone phosphate <=> Sedoheptulose 1,7-bisphosphate. Sedoheptulose 1,7-bisphosphate <=> Glycerone phosphate + D-Erythrose 4-phosphate (R01829, EC 4.1.2.13). Catalysed by fructose-bisphosphate aldolase, class II: LM1816_05643, LM1816_07778, LM1816_19330.
9) From the product of step 7: D-Erythrose 4-phosphate + D-Fructose 6-phosphate <=> Sedoheptulose 7-phosphate + D-Glyceraldehyde 3-phosphate. Reaction R08575 (fsa), as in step 7 of reaction sequence 1.
10) From the product of step 8: Sedoheptulose 1,7-bisphosphate <=> Sedoheptulose 7-phosphate. Reaction R01845.
11) Sedoheptulose 7-phosphate + D-Glyceraldehyde 3-phosphate <=> D-Ribose 5-phosphate + D-Xylulose 5-phosphate. Reaction R01641 (tkt, LM1816_12417, LM1816_12422), as in step 6 of reaction sequence 1.
12) D-Ribose 5-phosphate <=> D-Ribulose 5-phosphate. Reaction R01056 (rpiA, rpiB), as in step 5 of reaction sequence 1.
13) From the product of step 11: D-Xylulose 5-phosphate <=> D-Ribulose 5-phosphate. Reaction R01529 (LM1816_02322, LM1816_10762, rpe, LM1816_16885, LM1816_17500), as in step 4 of reaction sequence 1.
14) D-Ribulose 5-phosphate <=> D-Ribulose 1,5-bisphosphate. Reaction R01523.

## Reaction sequence 4 (genes listed for only part of it)
1) Acetyl-CoA <=> Pyruvate. 2 Reduced ferredoxin + Acetyl-CoA + CO2 + 2 H+ <=> 2 Oxidized ferredoxin + Pyruvate + CoA (R01196, EC 1.2.7.1). Catalysed by pyruvate-ferredoxin/flavodoxin oxidoreductase: nifJ (LM1816_16325). Alternatively: Pyruvate + CoA + Oxidized flavodoxin <=> Acetyl-CoA + CO2 + Reduced flavodoxin (R10866, EC 1.2.8.1). Catalysed by pyruvate-ferredoxin/flavodoxin oxidoreductase: nifJ.
2) Pyruvate <=> Phosphoenolpyruvate. ATP + Pyruvate + Orthophosphate <=> AMP + Phosphoenolpyruvate + Diphosphate (R00206, EC 2.7.9.1). Catalysed by pyruvate, orthophosphate dikinase: ppdK (LM1816_11527).
3) Phosphoenolpyruvate <=> Oxaloacetate. Reaction R00345.
  Alternative to steps 2-3: Pyruvate <=> Oxaloacetate. ATP + Pyruvate + HCO3- <=> ADP + Orthophosphate + Oxaloacetate (R00344, EC 6.4.1.1). Catalysed by pyruvate carboxylase: LM1816_12617.
4) Oxaloacetate <=> (S)-Malate. Reaction R00342.
5) (S)-Malate <=> Fumarate. (S)-Malate <=> Fumarate + H2O (R01082, EC 4.2.1.2). Catalysed by fumarate hydratase, class II: fumC (LM1816_10332).
6) Fumarate <=> Succinate. Reaction R02164 or R00402.
7) Succinate <=> Succinyl-CoA. Reaction R00405.
8) Succinyl-CoA <=> 2-Oxoglutarate. Reaction R01197.
9) 2-Oxoglutarate <=> Isocitrate. Isocitrate + NADP+ <=> 2-Oxoglutarate + CO2 + NADPH + H+ (R00267, EC 1.1.1.42). Catalysed by isocitrate dehydrogenase: LM1816_12657.
10) Isocitrate <=> cis-Aconitate. Isocitrate <=> cis-Aconitate + H2O (R01900, EC 4.2.1.3). Catalysed by aconitate hydratase: acnA (LM1816_09577).
11) cis-Aconitate <=> Citrate. Citrate <=> cis-Aconitate + H2O (R01325, EC 4.2.1.3). Catalysed by aconitate hydratase: acnA.
12) Citrate <=> (3S)-Citryl-CoA. Reaction R01322.
13) (3S)-Citryl-CoA <=> Oxaloacetate + Acetyl-CoA. Reaction R00354.

## Further reactions
  Acetyl-CoA <=> Malonyl-CoA. ATP + Acetyl-CoA + HCO3- <=> ADP + Orthophosphate + Malonyl-CoA (R00742, EC 6.4.1.2). Catalysed by acetyl-CoA carboxylase, biotin carboxylase subunit: accC (LM1816_15472); acetyl-CoA carboxylase carboxyl transferase subunit alpha: accA (LM1816_12687); acetyl-CoA carboxylase carboxyl transferase subunit beta: LM1816_12692; acetyl-CoA carboxylase biotin carboxyl carrier protein: accB (LM1816_17770).
  Propenoyl-CoA <=> Propanoyl-CoA. Propanoyl-CoA + NADP+ <=> Propenoyl-CoA + NADPH + H+ (R00919, EC 1.3.1.-). Catalysed by acrylyl-CoA reductase (NADPH): LM1816_00770.
  Acetoacetyl-CoA <=> Acetyl-CoA. 2 Acetyl-CoA <=> CoA + Acetoacetyl-CoA (R00238, EC 2.3.1.9). Catalysed by acetyl-CoA C-acetyltransferase: LM1816_05925.
  Catechol <=> 2-Hydroxymuconate semialdehyde. Catechol + Oxygen <=> 2-Hydroxymuconate semialdehyde (R00816, EC 1.13.11.2). Catalysed by catechol 2,3-dioxygenase: LM1816_00110.
  2-Hydroxymuconate <=> gamma-Oxalocrotonate (R03966, EC 5.3.2.6). Catalysed by 4-oxalocrotonate tautomerase: LM1816_15967.
  Acetaldehyde <=> Acetyl-CoA. Acetaldehyde + CoA + NAD+ <=> Acetyl-CoA + NADH + H+ (R00228, EC 1.2.1.10). Catalysed by acetaldehyde dehydrogenase (acetylating): LM1816_08323; acetaldehyde dehydrogenase / alcohol dehydrogenase: adhE (LM1816_17620).
  4-Methylcatechol <=> 2-Hydroxy-5-methyl-cis,cis-muconic semialdehyde. 4-Methylcatechol + Oxygen <=> 2-Hydroxy-5-methyl-cis,cis-muconic semialdehyde (R05295, EC 1.13.11.2). Catalysed by catechol 2,3-dioxygenase: LM1816_00110.
  2-Hydroxy-5-methyl-cis,cis-muconate <=> 2-Oxo-5-methyl-cis-muconate (R05389, EC 5.3.2.6). Catalysed by 4-oxalocrotonate tautomerase: LM1816_15967.
  Oxaloacetate + Acetyl-CoA <=> Citrate. Citrate + CoA <=> Acetyl-CoA + H2O + Oxaloacetate (R00351, EC 2.3.3.1, 2.3.3.5). Catalysed by citrate synthase: citZ (LM1816_12662).
  Isocitrate <=> Oxalosuccinate. Isocitrate + NADP+ <=> Oxalosuccinate + NADPH + H+ (R01899, EC 1.1.1.42). Catalysed by isocitrate dehydrogenase: LM1816_12657.
  Oxalosuccinate <=> 2-Oxoglutarate. Oxalosuccinate <=> 2-Oxoglutarate + CO2 (R00268, EC 1.1.1.42). Catalysed by isocitrate dehydrogenase: LM1816_12657.
  2-Oxoglutarate <=> L-Glutamate. L-Glutamate + NADP+ + H2O <=> 2-Oxoglutarate + Ammonia + NADPH + H+ (R00248, EC 1.4.1.13, 1.4.1.4). Catalysed by glutamate dehydrogenase (NADP+): LM1816_09852; glutamate synthase (NADPH) large chain: gltB (LM1816_19195); glutamate synthase (NADPH) small chain: gltD (LM1816_07247).
  5-Oxopentanoate <=> Glutarate. 5-Oxopentanoate + NAD+ + H2O <=> Glutarate + NADH + H+ (R02401, EC 1.2.1.20). Catalysed by succinate-semialdehyde dehydrogenase / glutarate-semialdehyde dehydrogenase: LM1816_11112.
  Glycine <=> L-Serine. 5,10-Methylenetetrahydrofolate + Glycine + H2O <=> Tetrahydrofolate + L-Serine (R00945, EC 2.1.2.1). Catalysed by glycine hydroxymethyltransferase: LM1816_19700.
  D-Glycerate <=> 2-Phospho-D-glycerate. D-Glycerate + ATP <=> 2-Phospho-D-glycerate + ADP (R08572, EC 2.7.1.165). Catalysed by glycerate 2-kinase: LM1816_02767, LM1816_03297.
  2-Phospho-D-glycerate <=> Phosphoenolpyruvate. 2-Phospho-D-glycerate <=> Phosphoenolpyruvate + H2O (R00658, EC 4.2.1.11). Catalysed by enolase 1/2/3: LM1816_14090.
  Acetate <=> Acetyl-CoA. ATP + Acetate + CoA <=> AMP + Diphosphate + Acetyl-CoA (R00235, EC 6.2.1.1). Catalysed by acetyl-CoA synthetase: LM1816_16835.
  Formate + Tetrahydrofolate <=> 10-Formyltetrahydrofolate. Tetrahydrofolate + Formate + ATP <=> ADP + Orthophosphate + 10-Formyltetrahydrofolate (R00943, EC 6.3.4.3). Catalysed by formate--tetrahydrofolate ligase: LM1816_11587.
  10-Formyltetrahydrofolate <=> 5,10-Methenyltetrahydrofolate. 5,10-Methenyltetrahydrofolate + H2O <=> 10-Formyltetrahydrofolate + H+ (R01655, EC 3.5.4.9). Catalysed by methylenetetrahydrofolate dehydrogenase (NADP+) / methenyltetrahydrofolate cyclohydrolase: folD (LM1816_15487).
  5,10-Methenyltetrahydrofolate <=> 5,10-Methylenetetrahydrofolate. 5,10-Methylenetetrahydrofolate + NADP+ <=> 5,10-Methenyltetrahydrofolate + NADPH (R01220, EC 1.5.1.5). Catalysed by methylenetetrahydrofolate dehydrogenase (NADP+) / methenyltetrahydrofolate cyclohydrolase: folD.
  5,10-Methylenetetrahydrofolate <=> 5-Methyltetrahydrofolate. 5-Methyltetrahydrofolate + NAD+ <=> 5,10-Methylenetetrahydrofolate + NADH + H+ (R07168, EC 1.5.1.54). Catalysed by methionine synthase / methylenetetrahydrofolate reductase (NADH): LM1816_09787.
  L-Aspartate <=> 4-Phospho-L-aspartate. ATP + L-Aspartate <=> ADP + 4-Phospho-L-aspartate (R00480, EC 2.7.2.4). Catalysed by aspartate kinase: dapG (LM1816_06050), LM1816_08628, LM1816_17025.
  4-Phospho-L-aspartate <=> L-Aspartate 4-semialdehyde. L-Aspartate 4-semialdehyde + Orthophosphate + NADP+ <=> 4-Phospho-L-aspartate + NADPH + H+ (R02291, EC 1.2.1.11). Catalysed by aspartate-semialdehyde dehydrogenase: LM1816_06055.
  Ascorbate <=> L-Ascorbate 6-phosphate. Protein N(pi)-phospho-L-histidine + Ascorbate <=> Protein histidine + L-Ascorbate 6-phosphate (R07671, EC 2.7.1.194). Catalysed by ascorbate PTS system EIIA or EIIAB component: LM1816_02262; ascorbate PTS system EIIB component: LM1816_02257; ascorbate PTS system EIIC component: LM1816_02252.
  3-Oxopropanoate <=> Acetyl-CoA. 3-Oxopropanoate + CoA + NAD+ <=> Acetyl-CoA + CO2 + NADH + H+ (R00705, EC 1.2.1.18, 1.2.1.27). Catalysed by malonate-semialdehyde dehydrogenase (acetylating) / methylmalonate-semialdehyde dehydrogenase: mmsA (LM1816_18250).
  3-Oxopropanoate <=> Acetyl-CoA. 3-Oxopropanoate + CoA + NADP+ <=> Acetyl-CoA + CO2 + NADPH + H+ (R00706, EC 1.2.1.18). Catalysed by malonate-semialdehyde dehydrogenase (acetylating) / methylmalonate-semialdehyde dehydrogenase: mmsA.
  D-Fructose 6-phosphate <=> D-Fructose 1,6-bisphosphate. ATP + D-Fructose 6-phosphate <=> ADP + D-Fructose 1,6-bisphosphate (R00756, EC 2.7.1.11). Catalysed by 6-phosphofructokinase 1: LM1816_12682.
  (Z)-But-2-ene-1,2,3-tricarboxylate <=> (2S,3R)-3-Hydroxybutane-1,2,3-tricarboxylate. (2S,3R)-3-Hydroxybutane-1,2,3-tricarboxylate <=> (Z)-But-2-ene-1,2,3-tricarboxylate + H2O (R04425, EC 4.2.1.99). Catalysed by aconitate hydratase A / 2-methylisocitrate dehydratase: acnA.
  Pyruvate <=> Phosphoenolpyruvate. ATP + Pyruvate <=> ADP + Phosphoenolpyruvate (R00200, EC 2.7.1.40). Catalysed by pyruvate kinase: pyk (LM1816_12677).
  Pyruvate <=> Acetyl-CoA. Pyruvate + CoA + NAD+ <=> Acetyl-CoA + CO2 + NADH + H+ (R00209, EC 1.2.1.104). Catalysed by pyruvate dehydrogenase E1 component subunit alpha: pdhA (LM1816_12527); pyruvate dehydrogenase E1 component subunit beta: LM1816_12532; dihydrolipoyl dehydrogenase: lpdA (LM1816_12542), lpdA (LM1816_15547); pyruvate dehydrogenase E2 component (dihydrolipoyllysine-residue acetyltransferase): LM1816_12537.
  Pyruvate <=> Acetyl-CoA. Acetyl-CoA + Formate <=> CoA + Pyruvate (R00212, EC 2.3.1.54). Catalysed by formate C-acetyltransferase: pflB (LM1816_12917), pflB (LM1816_17455).
  Succinate semialdehyde <=> Succinate. Succinate semialdehyde + NAD+ + H2O <=> Succinate + NADH + H+ (R00713, EC 1.2.1.16). Catalysed by succinate-semialdehyde dehydrogenase / glutarate-semialdehyde dehydrogenase: LM1816_11112.
  Succinate semialdehyde <=> Succinate. Succinate semialdehyde + NADP+ + H2O <=> Succinate + NADPH + H+ (R00714, EC 1.2.1.16, 1.2.1.79). Catalysed by succinate-semialdehyde dehydrogenase / glutarate-semialdehyde dehydrogenase: LM1816_11112.
  L-Glutamate <=> L-Glutamine. 2 L-Glutamate + NADP+ <=> L-Glutamine + 2-Oxoglutarate + NADPH + H+ (R00114, EC 1.4.1.13). Catalysed by glutamate synthase (NADPH) large chain: gltB; glutamate synthase (NADPH) small chain: gltD.
  2-Oxoglutarate <=> Succinyl-CoA. 2-Oxoglutarate + CoA + NAD+ <=> Succinyl-CoA + CO2 + NADH + H+ (R08549, EC 1.2.1.105). Catalysed by dihydrolipoyl dehydrogenase: lpdA.
  L-Glutamate <=> 4-Aminobutanoate. L-Glutamate <=> 4-Aminobutanoate + CO2 (R00261, EC 4.1.1.15). Catalysed by glutamate decarboxylase: LM1816_13975, LM1816_17065.
  L-Glutamyl-tRNA(Glu) <=> (S)-4-Amino-5-oxopentanoate. L-Glutamyl-tRNA(Glu) + NADPH + H+ <=> (S)-4-Amino-5-oxopentanoate + tRNA(Glu) + NADP+ (R04109, EC 1.2.1.70). Catalysed by glutamyl-tRNA reductase: LM1816_06710.
  (S)-4-Amino-5-oxopentanoate <=> 5-Aminolevulinate. 5-Aminolevulinate <=> (S)-4-Amino-5-oxopentanoate (R02272, EC 5.4.3.8). Catalysed by glutamate-1-semialdehyde 2,1-aminomutase: hemL (LM1816_06690), LM1816_07002.
  5-Aminolevulinate <=> Porphobilinogen. 2 5-Aminolevulinate <=> Porphobilinogen + 2 H2O (R00036, EC 4.2.1.24). Catalysed by porphobilinogen synthase: hemB (LM1816_06695).
  Porphobilinogen <=> Hydroxymethylbilane. 4 Porphobilinogen + H2O <=> Hydroxymethylbilane + 4 Ammonia (R00084, EC 2.5.1.61). Catalysed by hydroxymethylbilane synthase: hemC (LM1816_06705).
  Hydroxymethylbilane <=> Uroporphyrinogen III. Hydroxymethylbilane <=> Uroporphyrinogen III + H2O (R03165, EC 4.2.1.75). Catalysed by uroporphyrinogen-III synthase: LM1816_06700; uroporphyrinogen III methyltransferase / synthase: cobA (LM1816_17880).
  Uroporphyrinogen III <=> Precorrin 2. 2 S-Adenosyl-L-methionine + Uroporphyrinogen III <=> 2 S-Adenosyl-L-homocysteine + Precorrin 2 (R03194, EC 2.1.1.107). Catalysed by uroporphyrinogen III methyltransferase / synthase: cobA.
  3-Phospho-D-glycerate <=> 3-Phosphonooxypyruvate. 3-Phospho-D-glycerate + NAD+ <=> 3-Phosphonooxypyruvate + NADH + H+ (R01513, EC 1.1.1.95). Catalysed by D-3-phosphoglycerate dehydrogenase / 2-oxoglutarate reductase: LM1816_03257.
  Glycerone phosphate <=> Methylglyoxal. Glycerone phosphate <=> Methylglyoxal + Orthophosphate (R01016, EC 4.2.3.3). Catalysed by methylglyoxal synthase: mgsA (LM1816_11752).
  D-Ribose 5-phosphate <=> 5-Phospho-alpha-D-ribose 1-diphosphate. ATP + D-Ribose 5-phosphate <=> AMP + 5-Phospho-alpha-D-ribose 1-diphosphate (R01049, EC 2.7.6.1). Catalysed by ribose-phosphate pyrophosphokinase: LM1816_04632, prs (LM1816_10812).
  D-Lysine <=> 6-Amino-2-oxohexanoate. D-Lysine + 2-Oxo acid <=> 6-Amino-2-oxohexanoate + D-Amino acid (R02851, EC 2.6.1.21). Catalysed by D-alanine transaminase: dat (LM1816_09447).
  L-Serine <=> O-Acetyl-L-serine. L-Serine + Acetyl-CoA <=> O-Acetyl-L-serine + CoA (R00586, EC 2.3.1.30). Catalysed by serine O-acetyltransferase: cysE (LM1816_08870).
  Hydrogen sulfide + O-Acetyl-L-serine <=> Acetate + L-Cysteine. O-Acetyl-L-serine + Hydrogen sulfide <=> L-Cysteine + Acetate (R00897, EC 2.5.1.47). Catalysed by cysteine synthase: cysK (LM1816_04893).
  L-Serine <=> 5,10-Methylenetetrahydromethanopterin. L-Serine + 5,6,7,8-Tetrahydromethanopterin <=> 5,10-Methylenetetrahydromethanopterin + Glycine + H2O (R09099, EC 2.1.2.1). Catalysed by glycine hydroxymethyltransferase: LM1816_19700.
  2-Phospho-D-glycerate <=> 3-Phospho-D-glycerate (R01518, EC 5.4.2.11, 5.4.2.12). Catalysed by 2,3-bisphosphoglycerate-dependent phosphoglycerate mutase: gpmA (LM1816_10217); 2,3-bisphosphoglycerate-independent phosphoglycerate mutase: LM1816_14095.
  alpha-D-Glucose 6-phosphate <=> beta-D-Fructose 6-phosphate (R02740, EC 5.3.1.9). Catalysed by glucose-6-phosphate isomerase: LM1816_05663.
  Formate <=> CO2. Formate + NAD+ <=> H+ + CO2 + NADH (R00519, EC 1.17.1.9). Catalysed by formate dehydrogenase major subunit: LM1816_16930.
  2,3-Dihydroxytoluene <=> 2-Hydroxy-6-keto-2,4-heptadienoate. 2,3-Dihydroxytoluene + Oxygen <=> 2-Hydroxy-6-keto-2,4-heptadienoate (R04089, EC 1.13.11.2). Catalysed by catechol 2,3-dioxygenase: LM1816_00110.
  D-Gluconic acid <=> 6-Phospho-D-gluconate. ATP + D-Gluconic acid <=> ADP + 6-Phospho-D-gluconate (R01737, EC 2.7.1.12). Catalysed by gluconokinase: LM1816_02627.
  L-Aspartate 4-semialdehyde <=> (2S,4S)-4-Hydroxy-2,3,4,5-tetrahydrodipicolinate. L-Aspartate 4-semialdehyde + Pyruvate <=> (2S,4S)-4-Hydroxy-2,3,4,5-tetrahydrodipicolinate + H2O (R10147, EC 4.3.3.7). Catalysed by 4-hydroxy-tetrahydrodipicolinate synthase: dapA (LM1816_17705).
  Ammonia <=> L-Glutamine. ATP + L-Glutamate + Ammonia <=> ADP + Orthophosphate + L-Glutamine (R00253, EC 6.3.1.2). Catalysed by glutamine synthetase: glnA (LM1816_15152).
  Allantoate <=> (S)-Ureidoglycine. Allantoate + H2O <=> (S)-Ureidoglycine + Ammonia + CO2 (R02423, EC 3.5.3.9). Catalysed by allantoate deiminase: LM1816_10957.
  Acrylic acid <=> Acrylamide. Acrylic acid + Ammonia <=> Acrylamide + H2O (R05551, EC 3.5.1.4). Catalysed by amidase: LM1816_02012, LM1816_18530.
  3'-Phosphoadenylyl sulfate <=> Adenylyl sulfate. 3'-Phosphoadenylyl sulfate + H2O <=> Adenylyl sulfate + Orthophosphate (R00508, EC 3.1.3.7). Catalysed by bifunctional oligoribonuclease and PAP phosphatase NrnA: LM1816_12702.
  O-Succinyl-L-homoserine + Hydrogen sulfide <=> L-Homocysteine + Succinate (R01288, EC 2.5.1.48). Catalysed by cystathionine gamma-synthase: LM1816_09797.
  Carbamoyl phosphate <=> Ammonia + CO2. ATP + Ammonia + HCO3- <=> ADP + Carbamoyl phosphate + H2O (R00150, EC 2.7.2.2). Catalysed by carbamate kinase: arcC (LM1816_03712).
  D-Glucose 1-phosphate <=> UDP-glucose. UTP + D-Glucose 1-phosphate <=> Diphosphate + UDP-glucose (R00289, EC 2.7.7.9). Catalysed by UTP--glucose-1-phosphate uridylyltransferase: galU (LM1816_14212).
  Ethanol <=> Acetaldehyde. Ethanol + NAD+ <=> Acetaldehyde + NADH + H+ (R00754, EC 1.1.1.1). Catalysed by acetaldehyde dehydrogenase / alcohol dehydrogenase: adhE.
  D-Fructose 1-phosphate <=> Glycerone phosphate. D-Fructose 1-phosphate <=> Glycerone phosphate + D-Glyceraldehyde (R02568, EC 4.1.2.13). Catalysed by fructose-bisphosphate aldolase, class II: LM1816_05643, LM1816_07778, LM1816_19330.
  alpha-D-Glucose <=> beta-D-Glucose (R01602, EC 5.1.3.3). Catalysed by aldose 1-epimerase: LM1816_14692.
  beta-D-Glucose <=> beta-D-Glucose 6-phosphate. ATP + beta-D-Glucose <=> ADP + beta-D-Glucose 6-phosphate (R01600, EC 2.7.1.2). Catalysed by glucokinase: LM1816_15372.
  alpha-D-Glucose <=> alpha-D-Glucose 6-phosphate. ATP + alpha-D-Glucose <=> ADP + alpha-D-Glucose 6-phosphate (R01786, EC 2.7.1.2). Catalysed by glucokinase: LM1816_15372.
  D-Glucose 1-phosphate <=> alpha-D-Glucose 6-phosphate (R00959, EC 5.4.2.2). Catalysed by phosphoglucomutase: LM1816_14687.
  Butanal <=> Butanoyl-CoA. Butanal + CoA + NAD+ <=> Butanoyl-CoA + NADH + H+ (R01172, EC 1.2.1.10). Catalysed by acetaldehyde dehydrogenase (acetylating): LM1816_08323; acetaldehyde dehydrogenase / alcohol dehydrogenase: adhE.
  3D-3,5/4-Trihydroxycyclohexane-1,2-dione <=> 5-Deoxy-D-glucuronate. 3D-3,5/4-Trihydroxycyclohexane-1,2-dione + H2O <=> 5-Deoxy-D-glucuronate (R08603, EC 3.7.1.22). Catalysed by 3D-(3,5/4)-trihydroxycyclohexane-1,2-dione acylhydrolase (decyclizing): iolD (LM1816_16505).
  5-Deoxy-D-glucuronate <=> 2-Deoxy-5-keto-D-gluconic acid (R08503, EC 5.3.1.30). Catalysed by 5-deoxy-glucuronate isomerase: iolB (LM1816_01372).
  2-Deoxy-5-keto-D-gluconic acid <=> 2-Deoxy-5-keto-D-gluconic acid 6-phosphate. 2-Deoxy-5-keto-D-gluconic acid + ATP <=> 2-Deoxy-5-keto-D-gluconic acid 6-phosphate + ADP (R05661, EC 2.7.1.92). Catalysed by 5-dehydro-2-deoxygluconokinase: iolC (LM1816_01377).
  2-Deoxy-5-keto-D-gluconic acid 6-phosphate <=> Glycerone phosphate. 2-Deoxy-5-keto-D-gluconic acid 6-phosphate <=> 3-Oxopropanoate + Glycerone phosphate (R05378, EC 4.1.2.29). Catalysed by 6-phospho-5-dehydro-2-deoxy-D-gluconate aldolase: fba (LM1816_15927).
  Benzoyl phosphate <=> Benzoate. Benzoyl phosphate + H2O <=> Benzoate + Orthophosphate (R01421, EC 3.6.1.7). Catalysed by acylphosphatase: LM1816_04728.
  L-Homoserine <=> O-Phospho-L-homoserine. ATP + L-Homoserine <=> ADP + O-Phospho-L-homoserine (R01771, EC 2.7.1.39). Catalysed by homoserine kinase: LM1816_15872.
  O-Phospho-L-homoserine <=> L-Threonine. O-Phospho-L-homoserine + H2O <=> L-Threonine + Orthophosphate (R01466, EC 4.2.3.1). Catalysed by threonine synthase: LM1816_15877.
  L-Homoserine <=> L-Aspartate 4-semialdehyde. L-Homoserine + NAD+ <=> L-Aspartate 4-semialdehyde + NADH + H+ (R01773, EC 1.1.1.3). Catalysed by homoserine dehydrogenase: LM1816_15882.
  L-Homoserine <=> L-Aspartate 4-semialdehyde. L-Homoserine + NADP+ <=> L-Aspartate 4-semialdehyde + NADPH + H+ (R01775, EC 1.1.1.3). Catalysed by homoserine dehydrogenase: LM1816_15882.
  L-Homoserine <=> O-Succinyl-L-homoserine. Succinyl-CoA + L-Homoserine <=> CoA + O-Succinyl-L-homoserine (R01777, EC 2.3.1.46). Catalysed by homoserine O-acetyltransferase/O-succinyltransferase: metX (LM1816_10032).
  L-Rhamnose <=> L-Rhamnulose (R02437, EC 5.3.1.14). Catalysed by L-rhamnose isomerase: rhaA (LM1816_03382).
  L-Rhamnulose <=> L-Rhamnulose 1-phosphate. ATP + L-Rhamnulose <=> ADP + L-Rhamnulose 1-phosphate (R03014, EC 2.7.1.5). Catalysed by rhamnulokinase: rhaB (LM1816_03387).
  L-Rhamnulose 1-phosphate <=> (S)-Lactaldehyde + Glycerone phosphate. L-Rhamnulose 1-phosphate <=> Glycerone phosphate + (S)-Lactaldehyde (R02263, EC 4.1.2.19). Catalysed by rhamnulose-1-phosphate aldolase: rhaD (LM1816_03377).
  (S)-Lactate <=> Pyruvate. (S)-Lactate + NAD+ <=> Pyruvate + NADH + H+ (R00703, EC 1.1.1.27). Catalysed by L-lactate dehydrogenase: LM1816_06590, LM1816_09732, LM1816_16635.
  N-Succinyl-LL-2,6-diaminoheptanedioate <=> LL-2,6-Diaminoheptanedioate. N-Succinyl-LL-2,6-diaminoheptanedioate + H2O <=> Succinate + LL-2,6-Diaminoheptanedioate (R02734, EC 3.5.1.18). Catalysed by succinyl-diaminopimelate desuccinylase: LM1816_09055, pepV (LM1816_09452).
  LL-2,6-Diaminoheptanedioate <=> meso-2,6-Diaminoheptanedioate (R02735, EC 5.1.1.7). Catalysed by diaminopimelate epimerase: LM1816_12342.
  meso-2,6-Diaminoheptanedioate <=> L-Lysine. meso-2,6-Diaminoheptanedioate <=> L-Lysine + CO2 (R00451, EC 4.1.1.20). Catalysed by diaminopimelate decarboxylase: lysA (LM1816_12007).
  L-Fuculose 1-phosphate <=> (S)-Lactaldehyde + Glycerone phosphate. L-Fuculose 1-phosphate <=> Glycerone phosphate + (S)-Lactaldehyde (R02262, EC 4.1.2.17). Catalysed by L-fuculose-phosphate aldolase: LM1816_07538.
  D-Fructose <=> D-Fructose 1-phosphate. Protein N(pi)-phospho-L-histidine + D-Fructose <=> Protein histidine + D-Fructose 1-phosphate (R03232, EC 2.7.1.202). Catalysed by fructose PTS system EIIA component: LM1816_01527, LM1816_01662, LM1816_07793, LM1816_18230, LM1816_18415; fructose PTS system EIIB component: LM1816_01532, LM1816_01667, LM1816_07788; fructose PTS system EIIBC or EIIC component: LM1816_01537, LM1816_01672, LM1816_07783, LM1816_13452, LM1816_18235, LM1816_19755.
  D-Allose 6-phosphate <=> D-Allulose 6-phosphate (R09030, EC 5.3.1.6). Catalysed by ribose 5-phosphate isomerase B: rpiB.
  O-Phospho-L-serine <=> 3-Phosphonooxypyruvate. O-Phospho-L-serine + 2-Oxoglutarate <=> 3-Phosphonooxypyruvate + L-Glutamate (R04173, EC 2.6.1.52). Catalysed by phosphoserine aminotransferase: serC (LM1816_03262).
  2,3,4,5-Tetrahydrodipicolinate <=> (2S,4S)-4-Hydroxy-2,3,4,5-tetrahydrodipicolinate. 2,3,4,5-Tetrahydrodipicolinate + NAD+ + H2O <=> (2S,4S)-4-Hydroxy-2,3,4,5-tetrahydrodipicolinate + NADH + H+ (R04198, EC 1.17.1.8). Catalysed by 4-hydroxy-tetrahydrodipicolinate reductase: LM1816_11757.
  2,3,4,5-Tetrahydrodipicolinate <=> (2S,4S)-4-Hydroxy-2,3,4,5-tetrahydrodipicolinate. 2,3,4,5-Tetrahydrodipicolinate + NADP+ + H2O <=> (2S,4S)-4-Hydroxy-2,3,4,5-tetrahydrodipicolinate + NADPH + H+ (R04199, EC 1.17.1.8). Catalysed by 4-hydroxy-tetrahydrodipicolinate reductase: LM1816_11757.
  N-Succinyl-LL-2,6-diaminoheptanedioate <=> N-Succinyl-2-L-amino-6-oxoheptanedioate. N-Succinyl-LL-2,6-diaminoheptanedioate + 2-Oxoglutarate <=> N-Succinyl-2-L-amino-6-oxoheptanedioate + L-Glutamate (R04475, EC 2.6.1.17). Catalysed by acetylornithine/N-succinyldiaminopimelate aminotransferase: LM1816_17645.
  3-Sulfocatechol <=> 2-Hydroxymuconate. 3-Sulfocatechol + Oxygen + H2O <=> 2-Hydroxymuconate + Sulfite (R07795, EC 1.13.11.2). Catalysed by catechol 2,3-dioxygenase: LM1816_00110.
  trans-3-Chloro-2-propene-1-ol <=> trans-3-Chloroallyl aldehyde. trans-3-Chloro-2-propene-1-ol + NAD+ <=> trans-3-Chloroallyl aldehyde + NADH + H+ (R05233, EC 1.1.1.1). Catalysed by acetaldehyde dehydrogenase / alcohol dehydrogenase: adhE.
  cis-3-Chloro-2-propene-1-ol <=> cis-3-Chloroallyl aldehyde. cis-3-Chloro-2-propene-1-ol + NAD+ <=> cis-3-Chloroallyl aldehyde + NADH + H+ (R05234, EC 1.1.1.1). Catalysed by acetaldehyde dehydrogenase / alcohol dehydrogenase: adhE.
  3-Vinylcatechol <=> 2-Hydroxy-6-oxoocta-2,4,7-trienoate. 3-Vinylcatechol + Oxygen <=> 2-Hydroxy-6-oxoocta-2,4,7-trienoate (R05404, EC 1.13.11.2). Catalysed by catechol 2,3-dioxygenase: LM1816_00110.
  4-Chlorocatechol <=> 5-Chloro-2-hydroxymuconic semialdehyde. 4-Chlorocatechol + Oxygen <=> 5-Chloro-2-hydroxymuconic semialdehyde (R05406, EC 1.13.11.2). Catalysed by catechol 2,3-dioxygenase: LM1816_00110.
  Lactoyl-CoA <=> (S)-Lactate. Lactoyl-CoA + Acetate <=> (S)-Lactate + Acetyl-CoA (R05508, EC 2.8.3.1). Catalysed by propionate CoA-transferase: LM1816_07988.
  1-Hydroxymethylnaphthalene <=> 1-Naphthaldehyde. 1-Hydroxymethylnaphthalene + NAD+ <=> 1-Naphthaldehyde + NADH + H+ (R06917, EC 1.1.1.1). Catalysed by acetaldehyde dehydrogenase / alcohol dehydrogenase: adhE.
  (2-Naphthyl)methanol <=> 2-Naphthaldehyde. (2-Naphthyl)methanol + NAD+ <=> 2-Naphthaldehyde + NADH + H+ (R06927, EC 1.1.1.1). Catalysed by acetaldehyde dehydrogenase / alcohol dehydrogenase: adhE.
  2-Phenylacetamide <=> Phenylacetic acid. 2-Phenylacetamide + H2O <=> Phenylacetic acid + Ammonia (R02540, EC 3.5.1.4). Catalysed by amidase: LM1816_02012, LM1816_18530.
  Benzamide <=> Benzoate. Benzamide + H2O <=> Benzoate + Ammonia (R05590, EC 3.5.1.4). Catalysed by amidase: LM1816_02012, LM1816_18530.
  Methanesulfonic acid <=> Sulfite. Methanesulfonic acid + Reduced FMN + Oxygen <=> FMN + Sulfite + H2O + Formaldehyde (R10206, EC 1.14.14.34, 1.14.14.5). Catalysed by FMN reductase: ssuE (LM1816_13542).

This pathway is Microbial metabolism in diverse environments - Listeria monocytogenes J1-220 (serotype 4b).
KEGG pathway lmoz01120
Class: Pathway map

## Modules complete in this genome
  Pentose phosphate pathway (Pentose phosphate cycle) (M00004)
  Pentose phosphate pathway, oxidative phase, glucose-6P => ribulose-5P (M00006)
  Pentose phosphate pathway, non-oxidative phase, fructose-6P => ribose-5P (M00007)
  Phosphate acetyltransferase-acetate kinase pathway, acetyl-CoA => acetate (M00579)

## Related pathways
  Glycolysis / Gluconeogenesis; Citrate cycle (TCA cycle); Pentose phosphate pathway; Fructose and mannose metabolism; Purine metabolism; Glycine, serine and threonine metabolism; Lysine biosynthesis; Lysine degradation; Tyrosine metabolism; Phenylalanine metabolism; Benzoate degradation; Inositol phosphate metabolism; Pyruvate metabolism; Xylene degradation; Chloroalkane and chloroalkene degradation; Naphthalene degradation; Aminobenzoate degradation; Glyoxylate and dicarboxylate metabolism; Styrene degradation; Methane metabolism; Carbon fixation by Calvin cycle; Other carbon fixation pathways; Vitamin B6 metabolism; Nicotinate and nicotinamide metabolism; Nitrogen metabolism; Sulfur metabolism
